One subsystem of Staphylococcus aureus RF122 SEED model (ModelSEED/ProjectNotebooks), a genome-scale metabolic model of Staphylococcus aureus RF122: 13 reactions and 9 genes.

1. L-threonine ammonia-lyase, EC 4.3.1.19
   L-Threonine → NH3 + 2-Oxobutyrate  (cytosol)
   Genes: peg.1886

2. (S)-2-Aceto-2-hydroxybutanoate pyruvate-lyase (carboxylating), EC 2.2.1.6
   2-Oxobutyrate + 2-Hydroxyethyl-ThPP ⇌ TPP + 2-Aceto-2-hydroxybutanoate  (cytosol)
   Genes: peg.1879 and peg.1879 and peg.1880

3. 2-Acetolactate pyruvate-lyase (carboxylating), EC 2.2.1.6
   TPP + ALCTT ⇌ Pyruvate + 2-Hydroxyethyl-ThPP  (cytosol)
   Genes: peg.1879 and peg.1879 and peg.1880

4. (S)-2-Aceto-2-hydroxybutanoate:NADP+ oxidoreductase (isomerizing), EC 1.1.1.86
   2-Aceto-2-hydroxybutanoate ⇌ (R)-3-Hydroxy-3-methyl-2-oxopentanoate  (cytosol)
   Genes: peg.1881

5. (R)-2,3-Dihydroxy-3-methylpentanoate:NADP+ oxidoreductase, EC 1.1.1.86
   NADP + 2,3-Dihydroxy-3-methylvalerate ⇌ NADPH + H+ + (R)-3-Hydroxy-3-methyl-2-oxopentanoate  (cytosol)
   Genes: peg.1881

6. (R)-2,3-Dihydroxy-3-methylbutanoate:NADP+ oxidoreductase, EC 1.1.1.86
   NADP + 2,3-Dihydroxy-isovalerate ⇌ NADPH + H+ + 2-Oxo-3-hydroxyisovalerate  (cytosol)
   Genes: peg.1881

7. 2-Acetolactate methylmutase, EC 5.4.99.3
   ALCTT ⇌ 2-Oxo-3-hydroxyisovalerate  (cytosol)
   Genes: peg.1881

8. 2,3-Dihydroxy-3-methylbutanoate hydro-lyase, EC 4.2.1.9
   2,3-Dihydroxy-isovalerate → H2O + 3-Methyl-2-oxobutanoate  (cytosol)
   Genes: peg.1878

9. 3-Carboxy-3-hydroxy-4-methylpentanoate 3-methyl-2-oxobutanoate-lyase, EC 2.3.3.13
   H2O + Acetyl-CoA + 3-Methyl-2-oxobutanoate → CoA + H+ + 2-Isopropylmalate  (cytosol)
   Genes: peg.1882

10. 2-Isopropylmalate hydro-lyase, EC 4.2.1.33
   2-Isopropylmalate ⇌ H2O + 2-Isopropylmaleate  (cytosol)
   Genes: peg.1884

11. 3-Isopropylmalate hydro-lyase, EC 4.2.1.33
   3-Isopropylmalate ⇌ H2O + 2-Isopropylmaleate  (cytosol)
   Genes: peg.1884 and peg.1885 and peg.1884

12. (R)-2,3-Dihydroxy-3-methylpentanoate hydro-lyase, EC 4.2.1.9
   2,3-Dihydroxy-3-methylvalerate → H2O + 3MOP  (cytosol)
   Genes: peg.1878

13. 3-Isopropylmalate:NAD+ oxidoreductase, EC 1.1.1.85
   NAD + 3-Isopropylmalate ⇌ NADH + H+ + 2-isopropyl-3-oxosuccinate  (cytosol)
   Genes: peg.1883

Subsystem: Branched-Chain Amino Acid Biosynthesis